Glycerolipid metabolism in Acinetobacter baumannii strain 470.1864
Subsystem of iCN718 strain model 470.1864, a genome-scale metabolic model of Acinetobacter baumannii strain 470.1864. It holds 7 reactions and 9 genes.

reaction | equation | compartment | EC | gene rule | PMID
GLYALDDr: D-Glyceraldehyde dehydrogenase | D-Glyceraldehyde + H2O + NAD+ <=> (R)-Glycerate + 2 H+ + NADH | cytosol | 1.2.1.3 | ABAYE1028 or ABAYE1460 or ABAYE2333 | -
GLYCK: Glycerate kinase | ATP C10H12N5O13P3 + (R)-Glycerate <=> 3-Phospho-D-glycerate + ADP C10H12N5O10P2 + H+ | cytosol | 2.7.1.31 | ABAYE0849 | -
GLYK: Glycerol kinase | ATP C10H12N5O13P3 + Glycerol => ADP C10H12N5O10P2 + Glycerol 3-phosphate + H+ | cytosol | 2.7.1.30 | ABAYE0816 | -
G3PA | Acetyl-CoA + Glycerol 3-phosphate => 1-acyl-sn-glycerol 3-phosphate + CoA | cytosol | - | ABAYE0397 | -
TRILIP | Triacylglycerol => 1,2-Diacyl-sn-glycerol (dihexadecanoyl, n-C16:0) + 0.041 Beta hydroxy dodecanoic acid + 0.015 Decanoic acid + 0.048 Dodecanoic acid + 0.017 Heptadecanoic acid + 0.016 Heptadecenoic acid + 0.281 Hexadecanoic acid + 0.192 Hexadecenoic acid + 0.008 Octadecanoic acid + 0.375 Octadecenoic acid + 0.003 Pentadecanoic acid + 0.003 Tetradecanoic acid | cytosol | - | ABAYE0325 or ABAYE2810 | -
DILIP | 1,2-Diacyl-sn-glycerol (dihexadecanoyl, n-C16:0) => Acylglycerol + 0.041 Beta hydroxy dodecanoic acid + 0.015 Decanoic acid + 0.048 Dodecanoic acid + 0.017 Heptadecanoic acid + 0.016 Heptadecenoic acid + 0.281 Hexadecanoic acid + 0.192 Hexadecenoic acid + 0.008 Octadecanoic acid + 0.375 Octadecenoic acid + 0.003 Pentadecanoic acid + 0.003 Tetradecanoic acid | cytosol | - | ABAYE0325 or ABAYE2810 | -
BIWLIP | CoA + Triacylglycerol => 1,2-Diacyl-sn-glycerol (dihexadecanoyl, n-C16:0) + 0.041 Beta hydroxy dodecanoic acid + 0.015 Decanoic acid + 0.048 Dodecanoic acid + 0.017 Heptadecanoic acid + 0.016 Heptadecenoic acid + 0.281 Hexadecanoic acid + 0.192 Hexadecenoic acid + 0.008 Octadecanoic acid + 0.375 Octadecenoic acid + 0.003 Pentadecanoic acid + 0.003 Tetradecanoic acid | cytosol | - | ABAYE0708 | -